Automatic model generated with PRIAM (SantosRAC/UNICAMP_RACSMaster): superpathway of phospholipid biosynthesis I (bacteria)
Organism: an organism or community that the file does not name
4 reactions and 5 genes.
The model file names no subsystems; reactions are grouped by the subsystem or pathway that their identifiers have in BiGG, VMH, KEGG or MetaCyc, so a group may be only a fragment of its pathway.

1. Glycerol-3-phosphate O-acyltransferase
   Acyl-[acyl-carrier protein] + sn-Glycerol 3-phosphate => 1-Acyl-sn-glycerol 3-phosphate + Acyl-carrier protein  (UNK_COMP)
   Genes: evm_model_KI545893_1_20 or evm_model_KI545873_1_801

2. CDP diglyceride pyrophosphorylase
   CTP + Phosphatidate + H+ => CDP-diacylglycerol + Diphosphate  (UNK_COMP)
   Genes: evm_model_KI545857_1_80

3. 3-phosphatidyl-1'-glycerol-3'-phosphate synthase
   CDP-diacylglycerol + sn-Glycerol 3-phosphate => CMP + Phosphatidylglycerophosphate + H+  (UNK_COMP)
   Genes: evm_model_KI545858_1_27 or evm_model_KI545873_1_298

4. CDP-diacylglycerol-L-serine O-phosphatidyltransferase
   CDP-diacylglycerol + L-Serine => CMP + Phosphatidylserine + H+  (UNK_COMP)
   Genes: evm_model_KI545873_1_298